Generated by homology with MetaCyc database (JunGeng/Microbiota-D3): fatty acid biosynthesis initiation I
Organism: Lactobacillus ultunensis DSM 16047
3 reactions and 4 genes.

1. acetyl-CoA carboxyltransferase;acetyl-CoA carboxylase;acetyl-CoA carboxytransferase;acetyl/propionyl-coa carboxylase alpha chain;Biotin carboxylase;acetyl CoA carboxytransferase, EC 2.1.3.15
   acetyl-CoA + a [BCCP dimer]-N6-carboxybiotinyl-L-lysine -> malonyl-CoA + a [BCCP dimer]-N6-biotinyl-L-lysine  (system)
   Genes: WP_007126462.1 or WP_007126463.1

2. malonyl CoA-acyl carrier protein transacylase;[acyl-carrier-protein] S-malonyltransferase;[acp] S-malonyltransferase;malonyl-CoA:ACP transacylase;[acyl-carrier protein] S-malonyltransferase;malonyl CoA-acyl carrier protein transacylase, mitochondrial;malonyl-CoA:[acyl-carrier protein] S-malonyltransferase, EC 2.3.1.86, 2.3.1.85, 2.3.1.39
   Acyl carrier protein + malonyl-CoA -> CoA + Malonyl-acyl-carrierprotein-  (system)
   Genes: WP_007126469.1

3. acetoacyl-[acp] synthase;beta-ketoacyl-ACP synthase;beta-ketoacyl-[acp] synthase;beta-ketoacyl-[acyl-carrier-protein] synthase, EC 2.3.1.180
   acetyl-CoA + Malonyl-acyl-carrierprotein- + H+ -> Acetoacetyl-ACP + CO2 + CoA  (system)
   Genes: WP_007126471.1